B_adolescentis (behzadk/ParaGEM): Transport, Inner Membrane
Organism: an organism or community that the file does not name
79 reactions and 32 genes.
The model file names no subsystems; reactions are grouped by the subsystem or pathway that their identifiers have in BiGG, VMH, KEGG or MetaCyc, so a group may be only a fragment of its pathway.

- (R)-Propane-1,2-diol [periplasm] ⇌ (R)-Propane-1,2-diol [cytosol]. (R)-Propane-1,2-diol facilitated transport (periplasm), no gene assigned.
- 2-Acyl-sn-glycero-3-phosphoethanolamine (n-C12:0) [periplasm] → 2-Acyl-sn-glycero-3-phosphoethanolamine (n-C12:0) [cytosol]. 2-Acyl-sn-glycero-3-phosphoethanolamine (n-C12:0) transporter via facilitated diffusion (periplasm), no gene assigned.
- 2-Acyl-sn-glycero-3-phosphoethanolamine (n-C14:0) [periplasm] → 2-Acyl-sn-glycero-3-phosphoethanolamine (n-C14:0) [cytosol]. 2-Acyl-sn-glycero-3-phosphoethanolamine (n-C14:0) transporter via facilitated diffusion (periplasm), no gene assigned.
- 2-Acyl-sn-glycero-3-phosphoethanolamine (n-C14:1) [periplasm] → 2-Acyl-sn-glycero-3-phosphoethanolamine (n-C14:1) [cytosol]. 2-Acyl-sn-glycero-3-phosphoethanolamine (n-C14:1) transporter via facilitated diffusion (periplasm), no gene assigned.
- 2-Acyl-sn-glycero-3-phosphoethanolamine (n-C16:0) [periplasm] → 2-Acyl-sn-glycero-3-phosphoethanolamine (n-C16:0) [cytosol]. 2-Acyl-sn-glycero-3-phosphoethanolamine (n-C16:0) transporter via facilitated diffusion (periplasm), no gene assigned.
- 2-Acyl-sn-glycero-3-phosphoethanolamine (n-C16:1) [periplasm] → 2-Acyl-sn-glycero-3-phosphoethanolamine (n-C16:1) [cytosol]. 2-Acyl-sn-glycero-3-phosphoethanolamine (n-C16:1) transporter via facilitated diffusion (periplasm), no gene assigned.
- 2-Acyl-sn-glycero-3-phosphoethanolamine (n-C18:0) [periplasm] → 2-Acyl-sn-glycero-3-phosphoethanolamine (n-C18:0) [cytosol]. 2-Acyl-sn-glycero-3-phosphoethanolamine (n-C18:0) transporter via facilitated diffusion (periplasm), no gene assigned.
- 2-Acyl-sn-glycero-3-phosphoethanolamine (n-C18:1) [periplasm] → 2-Acyl-sn-glycero-3-phosphoethanolamine (n-C18:1) [cytosol]. 2-Acyl-sn-glycero-3-phosphoethanolamine (n-C18:1) transporter via facilitated diffusion (periplasm), no gene assigned.
- 2-Acyl-sn-glycero-3-phosphoglycerol (n-C14:0) [periplasm] → 2-Acyl-sn-glycero-3-phosphoglycerol (n-C14:0) [cytosol]. 2-Acyl-sn-glycero-3-phosphoglycerol (n-C14:0) transporter via facilitated diffusion (periplasm), no gene assigned.
- 2-Acyl-sn-glycero-3-phosphoglycerol (n-C14:1) [periplasm] → 2-Acyl-sn-glycero-3-phosphoglycerol (n-C14:1) [cytosol]. 2-Acyl-sn-glycero-3-phosphoglycerol (n-C14:1) transporter via facilitated diffusion (periplasm), no gene assigned.
- 2-Acyl-sn-glycero-3-phosphoglycerol (n-C16:0) [periplasm] → 2-Acyl-sn-glycero-3-phosphoglycerol (n-C16:0) [cytosol]. 2-Acyl-sn-glycero-3-phosphoglycerol (n-C16:0) transporter via facilitated diffusion (periplasm), no gene assigned.
- 2-Acyl-sn-glycero-3-phosphoglycerol (n-C16:1) [periplasm] → 2-Acyl-sn-glycero-3-phosphoglycerol (n-C16:1) [cytosol]. 2-Acyl-sn-glycero-3-phosphoglycerol (n-C16:1) transporter via facilitated diffusion (periplasm), no gene assigned.
- 2-Acyl-sn-glycero-3-phosphoglycerol (n-C18:0) [periplasm] → 2-Acyl-sn-glycero-3-phosphoglycerol (n-C18:0) [cytosol]. 2-Acyl-sn-glycero-3-phosphoglycerol (n-C18:0) transporter via facilitated diffusion (periplasm), no gene assigned.
- 2-Acyl-sn-glycero-3-phosphoglycerol (n-C18:1) [periplasm] → 2-Acyl-sn-glycero-3-phosphoglycerol (n-C18:1) [cytosol]. 2-Acyl-sn-glycero-3-phosphoglycerol (n-C18:1) transporter via facilitated diffusion (periplasm), no gene assigned.
- H+ [periplasm] + 4-Hydroxyphenylacetate [periplasm] → H+ [cytosol] + 4-Hydroxyphenylacetate [cytosol]. 4 hydroxyphenylacetate transport in via proton symport periplasm, encoded by BAF39686_1.
- Adenine [periplasm] + H+ [periplasm] ⇌ Adenine [cytosol] + H+ [cytosol]. Adenine transport via proton symport (reversible) (periplasm), encoded by BAF39064_1.
- ATP [cytosol] + H2O [cytosol] + D-Alanyl-D-alanine [periplasm] → ADP [cytosol] + D-Alanyl-D-alanine [cytosol] + H+ [cytosol] + Phosphate [cytosol]. D-alanyl-D-alanine (DalaDala) transport via ABC system (periplasm), no gene assigned.
- L-Alanine [periplasm] + H+ [periplasm] → L-Alanine [cytosol] + H+ [cytosol]. L-alanine transport in via proton symport (periplasm), encoded by BAF38869_1.
- Beta-Alanine [periplasm] + H+ [periplasm] → Beta-Alanine [cytosol] + H+ [cytosol]. Beta-alanine transport in via proton symport (periplasm), encoded by BAF38869_1.
- ATP [cytosol] + H2O [cytosol] + Calcium [periplasm] → ADP [cytosol] + Calcium [cytosol] + H+ [cytosol] + Phosphate [cytosol]. Calcium transport via ABC system (periplasm) (EC 3.6.3.8), encoded by BAF39834_1.
- ATP [cytosol] + H2O [cytosol] + L-Cysteine [periplasm] → ADP [cytosol] + L-Cysteine [cytosol] + H+ [cytosol] + Phosphate [cytosol]. L-cysteine uptake via ABC system (periplasm) (EC 3.6.3.21), encoded by BAF39251_1 and BAF39252_1 and BAF40041_1.
- D-Alanine [periplasm] + H+ [periplasm] → D-Alanine [cytosol] + H+ [cytosol]. D-alanine transport in via proton symport (periplasm), encoded by BAF38869_1.
- H+ [periplasm] + D Arabinose [cytosol] → H+ [cytosol] + D Arabinose [periplasm]. D-arabinose transport via proton antiport (periplasm), encoded by BAF39156_1 or BAF39205_1.
- H+ [periplasm] + D-Serine [periplasm] → H+ [cytosol] + D-Serine [cytosol]. D-serine transport in via proton symport (periplasm), encoded by BAF38869_1.
- Ethanol [periplasm] ⇌ Ethanol [cytosol]. Ethanol reversible transport via diffusion (periplasm), spontaneous (no gene).
- GTP [cytosol] + H2O [cytosol] + Fe2+ [periplasm] → Fe2+ [cytosol] + GDP [cytosol] + H+ [cytosol] + Phosphate [cytosol]. Iron (II) transport via ABC system (GTP) (periplasm), encoded by BAF39504_1.
- GTP [cytosol] + H2O [cytosol] + Fe3+ [periplasm] → Fe3+ [cytosol] + GDP [cytosol] + H+ [cytosol] + Phosphate [cytosol]. Iron (III) transport via ABC system (GTP) (periplasm), encoded by BAF39504_1.
- ATP [cytosol] + Enterochelin [cytosol] + H2O [cytosol] → ADP [cytosol] + H+ [cytosol] + Phosphate [cytosol] + Enterochelin [periplasm]. Enterochelin transport2 via ABC system periplasm, encoded by BAF40189_1.
- D-Galactose [periplasm] + H+ [periplasm] → D-Galactose [cytosol] + H+ [cytosol]. D-galactose transport in via proton symport (periplasm), no gene assigned.
- D-Gluconate [periplasm] + H+ [periplasm] ⇌ D-Gluconate [cytosol] + H+ [cytosol]. D-gluconate transport via proton symport, reversible (periplasm), encoded by BAF38979_1.
- D-Glucose [periplasm] + H+ [periplasm] → D-Glucose [cytosol] + H+ [cytosol]. D-glucose transport in via proton symport (periplasm), no gene assigned.
- ATP [cytosol] + H2O [cytosol] + L-Glutamine [periplasm] → ADP [cytosol] + L-Glutamine [cytosol] + H+ [cytosol] + Phosphate [cytosol]. L-glutamine transport via ABC system (periplasm) (EC 3.6.3.21), encoded by BAF39253_1 and BAF39358_1.
- Glycine [periplasm] + H+ [periplasm] → Glycine [cytosol] + H+ [cytosol]. Glycine transport in via proton symport (periplasm), encoded by BAF38869_1.
- H2O [periplasm] ⇌ H2O [cytosol]. H2O transport via diffusion (periplasm), encoded by BAF39593_1 (can also be spontaneous).
- H2 [periplasm] ⇌ H2 [cytosol]. Hydrogen transport diffusion (periplasm), spontaneous (no gene).
- ATP [cytosol] + H2O [cytosol] + L-Histidine [periplasm] → ADP [cytosol] + H+ [cytosol] + L-Histidine [cytosol] + Phosphate [cytosol]. L-histidine transport via ABC system (periplasm) (EC 3.6.3.21), encoded by BAF39253_1 and BAF39358_1.
- H+ [periplasm] + L-Histidine [periplasm] ⇌ H+ [cytosol] + L-Histidine [cytosol]. L-histidine reversible transport via proton symport (periplasm), encoded by BAF38865_1.
- Lactose [cytosol] + H+ [periplasm] → H+ [cytosol] + Lactose [periplasm]. Lactose transport via proton aniport (periplasm), encoded by BAF39156_1.
- H+ [periplasm] + S-Methyl-L-methionine [periplasm] → H+ [cytosol] + S-Methyl-L-methionine [cytosol]. S-methylmethionine permease (periplasm), encoded by BAF40200_1.
- H+ [periplasm] + Mn2+ [periplasm] → H+ [cytosol] + Mn2+ [cytosol]. Manganese (Mn+2) transport in via proton symport (periplasm), encoded by BAF40176_1.
- ATP [cytosol] + H2O [cytosol] + Phosphatidylethanolamine (didodecanoyl, n-C12:0) [cytosol] → ADP [cytosol] + H+ [cytosol] + Phosphate [cytosol] + Phosphatidylethanolamine (didodecanoyl, n-C12:0) [periplasm]. Phosphatidylethanolamine transport via ABC system (n-C12:0, periplasm), encoded by BAF38874_1 or BAF38875_1 or BAF40311_1.
- ATP [cytosol] + H2O [cytosol] + Phosphatidylethanolamine (ditetradecanoyl, n-C14:0) [cytosol] → ADP [cytosol] + H+ [cytosol] + Phosphate [cytosol] + Phosphatidylethanolamine (ditetradecanoyl, n-C14:0) [periplasm]. Phosphatidylethanolamine transport via ABC system (n-C14:0, periplasm), encoded by BAF38875_1 or BAF40311_1.
- ATP [cytosol] + H2O [cytosol] + Phosphatidylethanolamine (ditetradec-7-enoyl, n-C14:1) [cytosol] → ADP [cytosol] + H+ [cytosol] + Phosphate [cytosol] + Phosphatidylethanolamine (ditetradec-7-enoyl, n-C14:1) [periplasm]. Phosphatidylethanolamine transport via ABC system (n-C14:1, periplasm), encoded by BAF38875_1 or BAF40311_1.
- ATP [cytosol] + H2O [cytosol] + Phosphatidylethanolamine (dihexadecanoyl, n-C16:0) [cytosol] → ADP [cytosol] + H+ [cytosol] + Phosphate [cytosol] + Phosphatidylethanolamine (dihexadecanoyl, n-C16:0) [periplasm]. Phosphatidylethanolamine transport via ABC system (n-C16:0, periplasm), encoded by BAF38874_1 or BAF38875_1 or BAF40311_1.
- ATP [cytosol] + H2O [cytosol] + Phosphatidylethanolamine (dihexadec-9enoyl, n-C16:1) [cytosol] → ADP [cytosol] + H+ [cytosol] + Phosphate [cytosol] + Phosphatidylethanolamine (dihexadec-9enoyl, n-C16:1) [periplasm]. Phosphatidylethanolamine transport via ABC system (n-C16:1, periplasm), encoded by BAF38874_1 or BAF38875_1 or BAF40311_1.
- ATP [cytosol] + H2O [cytosol] + Phosphatidylethanolamine (dioctadecanoyl, n-C18:0) [cytosol] → ADP [cytosol] + H+ [cytosol] + Phosphate [cytosol] + Phosphatidylethanolamine (dioctadecanoyl, n-C18:0) [periplasm]. Phosphatidylethanolamine transport via ABC system (n-C18:0, periplasm), encoded by BAF38874_1 or BAF38875_1 or BAF40311_1.
- ATP [cytosol] + H2O [cytosol] + Phosphatidylethanolamine (dioctadec-11-enoyl, n-C18:1) [cytosol] → ADP [cytosol] + H+ [cytosol] + Phosphate [cytosol] + Phosphatidylethanolamine (dioctadec-11-enoyl, n-C18:1) [periplasm]. Phosphatidylethanolamine transport via ABC system (n-C18:1, periplasm), encoded by BAF38874_1 or BAF38875_1 or BAF40311_1.
- ATP [cytosol] + H2O [cytosol] + Phosphatidylglycerol (ditetradecanoyl, n-C14:0) [cytosol] → ADP [cytosol] + H+ [cytosol] + Phosphate [cytosol] + Phosphatidylglycerol (ditetradecanoyl, n-C14:0) [periplasm]. Phosphatidylglycerol transport via ABC system (n-C14:0, periplasm), encoded by BAF38875_1 or BAF40311_1.
- ATP [cytosol] + H2O [cytosol] + Phosphatidylglycerol (ditetradec-7-enoyl, n-C14:1) [cytosol] → ADP [cytosol] + H+ [cytosol] + Phosphate [cytosol] + Phosphatidylglycerol (ditetradec-7-enoyl, n-C14:1) [periplasm]. Phosphatidylglycerol transport via ABC system (n-C14:1, periplasm), encoded by BAF38875_1 or BAF40311_1.
- ATP [cytosol] + H2O [cytosol] + Phosphatidylglycerol (dihexadecanoyl, n-C16:0) [cytosol] → ADP [cytosol] + H+ [cytosol] + Phosphate [cytosol] + Phosphatidylglycerol (dihexadecanoyl, n-C16:0) [periplasm]. Phosphatidylglycerol transport via ABC system (n-C16:0, periplasm), encoded by BAF38875_1 or BAF40311_1.
- ATP [cytosol] + H2O [cytosol] + Phosphatidylglycerol (dihexadec-9-enoyl, n-C16:1) [cytosol] → ADP [cytosol] + H+ [cytosol] + Phosphate [cytosol] + Phosphatidylglycerol (dihexadec-9-enoyl, n-C16:1) [periplasm]. Phosphatidylglycerol transport via ABC system (n-C16:1, periplasm), encoded by BAF38875_1 or BAF40311_1.
- ATP [cytosol] + H2O [cytosol] + Phosphatidylglycerol (dioctadecanoyl, n-C18:0) [cytosol] → ADP [cytosol] + H+ [cytosol] + Phosphate [cytosol] + Phosphatidylglycerol (dioctadecanoyl, n-C18:0) [periplasm]. Phosphatidylglycerol transport via ABC system (n-C18:0, periplasm), encoded by BAF38875_1 or BAF40311_1.
- ATP [cytosol] + H2O [cytosol] + Phosphatidylglycerol (dioctadec-11-enoyl, n-C18:1) [cytosol] → ADP [cytosol] + H+ [cytosol] + Phosphate [cytosol] + Phosphatidylglycerol (dioctadec-11-enoyl, n-C18:1) [periplasm]. Phosphatidylglycerol transport via ABC system (n-C18:1, periplasm), encoded by BAF38875_1 or BAF40311_1.
- ATP [cytosol] + H2O [cytosol] + Phosphatidylglycerophosphate (dihexadecanoyl, n-C16:0) [cytosol] → ADP [cytosol] + H+ [cytosol] + Phosphate [cytosol] + Phosphatidylglycerophosphate (dihexadecanoyl, n-C16:0) [periplasm]. Phosphatidylglycerophosphate transport via ABC system (n-C16:0, periplasm), encoded by BAF38874_1 or BAF38875_1 or BAF40311_1.
- ATP [cytosol] + H2O [cytosol] + Phosphatidylglycerophosphate (dihexadec-9-enoyl, n-C16:1) [cytosol] → ADP [cytosol] + H+ [cytosol] + Phosphate [cytosol] + Phosphatidylglycerophosphate (dihexadec-9-enoyl, n-C16:1) [periplasm]. Phosphatidylglycerophosphate transport via ABC system (n-C16:1, periplasm), encoded by BAF38874_1 or BAF38875_1 or BAF40311_1.
- ATP [cytosol] + H2O [cytosol] + Phosphatidylglycerophosphate (dioctadecanoyl, n-C18:0) [cytosol] → ADP [cytosol] + H+ [cytosol] + Phosphate [cytosol] + Phosphatidylglycerophosphate (dioctadecanoyl, n-C18:0) [periplasm]. Phosphatidylglycerophosphate transport via ABC system (n-C18:0, periplasm), encoded by BAF38874_1 or BAF38875_1 or BAF40311_1.
- ATP [cytosol] + H2O [cytosol] + Phosphatidylglycerophosphate (dioctadec-11-enoyl, n-C18:1) [cytosol] → ADP [cytosol] + H+ [cytosol] + Phosphate [cytosol] + Phosphatidylglycerophosphate (dioctadec-11-enoyl, n-C18:1) [periplasm]. Phosphatidylglycerophosphate transport via ABC system (n-C18:1, periplasm), encoded by BAF38874_1 or BAF38875_1 or BAF40311_1.
- H+ [periplasm] + L-Phenylalanine [periplasm] ⇌ H+ [cytosol] + L-Phenylalanine [cytosol]. L-phenylalanine reversible transport via proton symport (periplasm), encoded by BAF38844_1 or BAF38865_1.
- Sodium [periplasm] + Propionate (n-C3:0) [periplasm] → Sodium [cytosol] + Propionate (n-C3:0) [cytosol]. Na+/Propionate symporter (periplasm), encoded by BAF38807_1.
- Sodium [periplasm] + L-Proline [periplasm] → Sodium [cytosol] + L-Proline [cytosol]. Na+/Proline-L symporter (periplasm), encoded by BAF38807_1.
- H+ [periplasm] + Putrescine [periplasm] → H+ [cytosol] + Putrescine [cytosol]. Putrescine transport in via proton symport, no gene assigned.
- ATP [cytosol] + H2O [cytosol] + D-Ribose [periplasm] → ADP [cytosol] + H+ [cytosol] + Phosphate [cytosol] + D-Ribose [cytosol]. D-ribose transport via ABC system (periplasm) (EC 3.6.3.17), encoded by BAF40300_1.
- ATP [cytosol] + H2O [cytosol] + Salmochelin-S4 [cytosol] → ADP [cytosol] + H+ [cytosol] + Phosphate [cytosol] + Salmochelin-S4 [periplasm]. Salmochelin S4 transport via ABC system periplasm, encoded by BAF40189_1.
- Sodium [periplasm] + L-Serine [periplasm] → Sodium [cytosol] + L-Serine [cytosol]. L-serine via sodium symport (periplasm), encoded by BAF39256_1.
- Sodium [periplasm] + L-Threonine [periplasm] → Sodium [cytosol] + L-Threonine [cytosol]. L-threonine  via sodium symport (periplasm), encoded by BAF39256_1.
- H+ [periplasm] + L-Tryptophan [periplasm] ⇌ H+ [cytosol] + L-Tryptophan [cytosol]. L-tryptophan reversible transport via proton symport (periplasm), encoded by BAF38844_1 or BAF38865_1.
- H+ [periplasm] + L-Tyrosine [periplasm] ⇌ H+ [cytosol] + L-Tyrosine [cytosol]. L-tyrosine reversible transport via proton symport (periplasm), encoded by BAF38844_1 or BAF38865_1.
- H+ [periplasm] + Uracil [periplasm] → H+ [cytosol] + Uracil [cytosol]. Uracil transport in via proton symport (periplasm), encoded by BAF39402_1.
- L-Arabinose [periplasm] + H+ [periplasm] ⇌ L-Arabinose [cytosol] + H+ [cytosol]. L-arabinose transport via proton symport (periplasm), no gene assigned.
- L-Arabinose [cytosol] + H+ [periplasm] → H+ [cytosol] + L-Arabinose [periplasm]. L-arabinose transport via proton antiport (periplasm), encoded by BAF39156_1.
- ATP [cytosol] + H2O [cytosol] + L-Arginine [periplasm] → ADP [cytosol] + L-Arginine [cytosol] + H+ [cytosol] + Phosphate [cytosol]. L-arginine transport via ABC system (periplasm) (EC 3.6.3.21), encoded by BAF39253_1 and BAF39358_1.
- Agmatine [cytosol] + L-Arginine [periplasm] ⇌ L-Arginine [cytosol] + Agmatine [periplasm]. Arginine/agmatine antiport (periplasm), no gene assigned.
- L-Arginine [cytosol] + H+ [periplasm] → H+ [cytosol] + L-Arginine [periplasm]. L-arginine transport out via proton antiport (cytoplasm to periplasm), encoded by BAF39046_1.
- ATP [cytosol] + Reduced glutathione [cytosol] + H2O [cytosol] → ADP [cytosol] + H+ [cytosol] + Phosphate [cytosol] + Reduced glutathione [periplasm]. Glutathione export via ABC system (cytoplasm to periplasm), no gene assigned.
- ATP [cytosol] + H2O [cytosol] + Reduced glutathione [periplasm] → ADP [cytosol] + Reduced glutathione [cytosol] + H+ [cytosol] + Phosphate [cytosol]. Reduced glutathione via ABC system (periplasm), encoded by BAF39260_1 and BAF39841_1 and BAF39842_1 and BAF39872_1.
- ATP [cytosol] + H2O [cytosol] + L-Lysine [periplasm] → ADP [cytosol] + H+ [cytosol] + L-Lysine [cytosol] + Phosphate [cytosol]. L-lysine transport via ABC system (periplasm) (EC 3.6.3.21), encoded by BAF39253_1 and BAF39358_1.
- L-Lysine [cytosol] + H+ [periplasm] → H+ [cytosol] + L-Lysine [periplasm]. L-lysine transport out via proton antiport (cytoplasm to periplasm), encoded by BAF39046_1.
- H+ [periplasm] + Melibiose [periplasm] → H+ [cytosol] + Melibiose [cytosol]. Melibiose transport in via symport (periplasm), encoded by BAF40385_1.
- Melibiose [cytosol] + H+ [periplasm] → H+ [cytosol] + Melibiose [periplasm]. Melibiose transport in via antiport (periplasm), encoded by BAF39156_1.

Genes: BAF39686_1, BAF39064_1, BAF38869_1, BAF39156_1, BAF39253_1, BAF39358_1, BAF39046_1, BAF39834_1, BAF39251_1, BAF39252_1, BAF40041_1, BAF39205_1, BAF39504_1, BAF40189_1, BAF38979_1, BAF39260_1, BAF39841_1, BAF39842_1, BAF39872_1, BAF39593_1, BAF38865_1, BAF40385_1, BAF40200_1, BAF40176_1, BAF38874_1, BAF38875_1, BAF40311_1, BAF38844_1, BAF38807_1, BAF40300_1, BAF39256_1, BAF39402_1